A KEGG organism pathway
Organism: Klebsiella variicola KP5-1 (Prokaryotes > Bacteria > Enterobacteria > Klebsiella)
The steps and any description are KEGG's general ones. This genome's genes are matched to them by orthology.

Reaction sequence 1:
(1) D-Ribulose 5-phosphate => D-Arabinose 5-phosphate. D-Arabinose 5-phosphate <=> D-Ribulose 5-phosphate (R01530, EC 5.3.1.13). Catalysed by arabinose-5-phosphate isomerase: A593_08230.
(2) D-Arabinose 5-phosphate => 3-Deoxy-D-manno-octulosonate 8-phosphate. 3-Deoxy-D-manno-octulosonate 8-phosphate + Orthophosphate <=> Phosphoenolpyruvate + D-Arabinose 5-phosphate + H2O (R03254, EC 2.5.1.55). Catalysed by 2-dehydro-3-deoxyphosphooctonate aldolase (KDO 8-P synthase): A593_00725.
(3) 3-Deoxy-D-manno-octulosonate 8-phosphate => 3-Deoxy-D-manno-octulosonate. 3-Deoxy-D-manno-octulosonate 8-phosphate + H2O <=> 3-Deoxy-D-manno-octulosonate + Orthophosphate (R03350, EC 3.1.3.45). Catalysed by 3-deoxy-D-manno-octulosonate 8-phosphate phosphatase (KDO 8-P phosphatase): A593_08235.
(4) 3-Deoxy-D-manno-octulosonate => CMP-3-deoxy-D-manno-octulosonate. CTP + 3-Deoxy-D-manno-octulosonate <=> Diphosphate + CMP-3-deoxy-D-manno-octulosonate (R03351, EC 2.7.7.38). Catalysed by 3-deoxy-manno-octulosonate cytidylyltransferase (CMP-KDO synthetase): A593_19245.

Reaction sequence 2:
(1) UDP-glucose => UDP-glucuronate. UDP-glucose + H2O + 2 NAD+ <=> UDP-glucuronate + 2 NADH + 2 H+ (R00286, EC 1.1.1.22). Catalysed by UDPglucose 6-dehydrogenase: A593_02310.
(2) UDP-glucuronate => UDP-L-Ara4O. UDP-glucuronate + NAD+ <=> UDP-L-Ara4O + CO2 + NADH + H+ (R07658, EC 1.1.1.305). Catalysed by UDP-4-amino-4-deoxy-L-arabinose formyltransferase / UDP-glucuronic acid dehydrogenase (UDP-4-keto-hexauronic acid decarboxylating): A593_09430.
(3) UDP-L-Ara4O => UDP-L-Ara4N. UDP-L-Ara4O + L-Glutamate <=> UDP-L-Ara4N + 2-Oxoglutarate (R07659, EC 2.6.1.87). Catalysed by UDP-4-amino-4-deoxy-L-arabinose-oxoglutarate aminotransferase: A593_09440.
(4) UDP-L-Ara4N => UDP-L-Ara4FN. 10-Formyltetrahydrofolate + UDP-L-Ara4N <=> Tetrahydrofolate + UDP-L-Ara4FN (R07660, EC 2.1.2.13). Catalysed by UDP-4-amino-4-deoxy-L-arabinose formyltransferase / UDP-glucuronic acid dehydrogenase (UDP-4-keto-hexauronic acid decarboxylating): A593_09430.
(5) UDP-L-Ara4FN => Undecaprenyl phosphate alpha-L-Ara4FN. UDP-L-Ara4FN + di-trans,poly-cis-Undecaprenyl phosphate <=> Undecaprenyl phosphate alpha-L-Ara4FN + UDP (R07661, EC 2.4.2.53). Catalysed by undecaprenyl-phosphate 4-deoxy-4-formamido-L-arabinose transferase: A593_09435.
(6) Undecaprenyl phosphate alpha-L-Ara4FN => Undecaprenyl phosphate alpha-L-Ara4N. Undecaprenyl phosphate alpha-L-Ara4FN + H2O <=> Undecaprenyl phosphate alpha-L-Ara4N + Formate (R07662, EC 3.5.1.-). Catalysed by undecaprenyl phosphate-alpha-L-ara4FN deformylase: A593_09425.

Reaction sequence 3:
(1) D-Glucose 1-phosphate => dTDP-glucose. dTTP + D-Glucose 1-phosphate <=> Diphosphate + dTDP-glucose (R02328, EC 2.7.7.24). Catalysed by glucose-1-phosphate thymidylyltransferase: A593_11550.
(2) dTDP-glucose => dTDP-4-oxo-6-deoxy-D-glucose. dTDP-glucose <=> dTDP-4-oxo-6-deoxy-D-glucose + H2O (R06513, EC 4.2.1.46). Catalysed by dTDP-glucose 4,6-dehydratase: A593_11545.
(3) dTDP-4-oxo-6-deoxy-D-glucose => dTDP-4-amino-4,6-dideoxy-D-galactose. dTDP-4-amino-4,6-dideoxy-D-galactose + 2-Oxoglutarate <=> dTDP-4-oxo-6-deoxy-D-glucose + L-Glutamate (R04438, EC 2.6.1.59). Catalysed by dTDP-4-amino-4,6-dideoxygalactose transaminase: A593_11560.
(4) dTDP-4-amino-4,6-dideoxy-D-galactose => dTDP-4-acetamido-4,6-dideoxy-alpha-D-galactose. Acetyl-CoA + dTDP-4-amino-4,6-dideoxy-D-galactose <=> CoA + dTDP-4-acetamido-4,6-dideoxy-alpha-D-galactose (R10142, EC 2.3.1.210). Catalysed by dTDP-4-amino-4,6-dideoxy-D-galactose acyltransferase: A593_11555.

Reaction sequence 4:
(1) alpha-D-Glucose => alpha-D-Glucose 6-phosphate. ATP + alpha-D-Glucose <=> ADP + alpha-D-Glucose 6-phosphate (R01786, EC 2.7.1.2). Catalysed by glucokinase: glk (A593_03945).
(2) alpha-D-Glucose 6-phosphate => D-Glucose 1-phosphate. D-Glucose 1-phosphate <=> alpha-D-Glucose 6-phosphate (R00959, EC 5.4.2.2). Catalysed by phosphoglucomutase: A593_18045.
(3) D-Glucose 1-phosphate => UDP-glucose. UTP + D-Glucose 1-phosphate <=> Diphosphate + UDP-glucose (R00289, EC 2.7.7.9). Catalysed by UTP--glucose-1-phosphate uridylyltransferase: A593_00585, A593_02380.

Reaction sequence 5:
(1) D-Fructose 6-phosphate <=> D-Mannose 6-phosphate. D-Mannose 6-phosphate <=> D-Fructose 6-phosphate (R00772, EC 5.3.1.8). Catalysed by mannose-6-phosphate isomerase: A593_22125.
(2) D-Mannose 6-phosphate <=> D-Mannose 1-phosphate (R01818, EC 5.4.2.8). Catalysed by phosphomannomutase: A593_02315.
(3) D-Mannose 1-phosphate => GDP-mannose. GTP + D-Mannose 1-phosphate <=> Diphosphate + GDP-mannose (R00885, EC 2.7.7.13). Catalysed by mannose-1-phosphate guanylyltransferase: cpsB (A593_02320).

Reaction sequence 6:
(1) alpha-D-Galactose => alpha-D-Galactose 1-phosphate. ATP + alpha-D-Galactose <=> ADP + alpha-D-Galactose 1-phosphate (R01092, EC 2.7.1.6). Catalysed by galactokinase: A593_18295.
(2) alpha-D-Galactose 1-phosphate => UDP-alpha-D-galactose. UDP-glucose + alpha-D-Galactose 1-phosphate <=> D-Glucose 1-phosphate + UDP-alpha-D-galactose (R00955, EC 2.7.7.12). Catalysed by UDPglucose--hexose-1-phosphate uridylyltransferase: A593_18300.

Reaction sequence 7:
(1) UDP-N-acetyl-alpha-D-glucosamine <=> UDP-N-acetyl-D-mannosamine (R00420, EC 5.1.3.14). Catalysed by UDP-N-acetylglucosamine 2-epimerase (non-hydrolysing): A593_11535.
(2) UDP-N-acetyl-D-mannosamine => UDP-N-acetyl-D-mannosaminouronate. UDP-N-acetyl-D-mannosamine + 2 NAD+ + H2O <=> UDP-N-acetyl-D-mannosaminouronate + 2 NADH + 2 H+ (R03317, EC 1.1.1.336). Catalysed by UDP-N-acetyl-D-mannosaminuronic acid dehydrogenase: wecC (A593_11540).

Reaction sequence 8:
(1) UDP-glucose <=> UDP-alpha-D-galactose (R00291, EC 5.1.3.2). Catalysed by UDP-glucose 4-epimerase: A593_18305.
(2) UDP-alpha-D-galactose <=> UDP-alpha-D-galactofuranose (R00505, EC 5.4.99.9). Catalysed by UDP-galactopyranose mutase: A593_02280.

Reaction sequence 9 (genes listed for only part of it):
(1) D-Fructose 6-phosphate => D-Glucosamine 6-phosphate. L-Glutamine + D-Fructose 6-phosphate <=> L-Glutamate + D-Glucosamine 6-phosphate (R00768, EC 2.6.1.16). Catalysed by glutamine---fructose-6-phosphate transaminase (isomerizing): A593_10805.
(2) D-Glucosamine 6-phosphate => alpha-D-Glucosamine 1-phosphate. alpha-D-Glucosamine 1-phosphate <=> D-Glucosamine 6-phosphate (R02060, EC 5.4.2.10). Catalysed by phosphoglucosamine mutase: glmM (A593_08125).
(3) alpha-D-Glucosamine 1-phosphate => N-Acetyl-alpha-D-glucosamine 1-phosphate. Reaction R05332. No gene is listed for this step.
(4) N-Acetyl-alpha-D-glucosamine 1-phosphate => UDP-N-acetyl-alpha-D-glucosamine. Reaction R00416. No gene is listed for this step.
(5) UDP-N-acetyl-alpha-D-glucosamine => UDP-N-acetyl-3-(1-carboxyvinyl)-D-glucosamine. Phosphoenolpyruvate + UDP-N-acetyl-alpha-D-glucosamine <=> UDP-N-acetyl-3-(1-carboxyvinyl)-D-glucosamine + Orthophosphate (R00660, EC 2.5.1.7). Catalysed by UDP-N-acetylglucosamine 1-carboxyvinyltransferase: A593_08190.
(6) UDP-N-acetyl-3-(1-carboxyvinyl)-D-glucosamine => UDP-N-acetylmuramate. UDP-N-acetylmuramate + NAD+ <=> UDP-N-acetyl-3-(1-carboxyvinyl)-D-glucosamine + NADH + H+ (R03191, EC 1.3.1.98). Catalysed by UDP-N-acetylmuramate dehydrogenase: murB (A593_11835). Alternatively: UDP-N-acetylmuramate + NADP+ <=> UDP-N-acetyl-3-(1-carboxyvinyl)-D-glucosamine + NADPH + H+ (R03192, EC 1.3.1.98). Catalysed by UDP-N-acetylmuramate dehydrogenase: murB.

Reaction sequence 10 (genes listed for only part of it):
(1) Sedoheptulose 7-phosphate <=> D-glycero-beta-D-manno-Heptose 7-phosphate (R05645, EC 5.3.1.28). Catalysed by D-sedoheptulose 7-phosphate isomerase: gmhA (A593_15585).
(2) D-glycero-beta-D-manno-Heptose 7-phosphate => D-glycero-beta-D-manno-Heptose 1,7-bisphosphate. ATP + D-glycero-beta-D-manno-Heptose 7-phosphate <=> ADP + D-glycero-beta-D-manno-Heptose 1,7-bisphosphate (R05646, EC 2.7.1.167). Catalysed by D-beta-D-heptose 7-phosphate kinase / D-beta-D-heptose 1-phosphate adenosyltransferase: A593_07335.
(3) D-glycero-beta-D-manno-Heptose 1,7-bisphosphate => D-glycero-beta-D-manno-Heptose 1-phosphate. Reaction R05647. No gene is listed for this step.
(4) D-glycero-beta-D-manno-Heptose 1-phosphate => ADP-D-glycero-beta-D-manno-heptose. ATP + D-glycero-beta-D-manno-Heptose 1-phosphate <=> Diphosphate + ADP-D-glycero-beta-D-manno-heptose (R05644, EC 2.7.7.70). Catalysed by D-beta-D-heptose 7-phosphate kinase / D-beta-D-heptose 1-phosphate adenosyltransferase: A593_07335.
(5) ADP-D-glycero-beta-D-manno-heptose <=> ADP-L-glycero-beta-D-manno-heptose (R05176, EC 5.1.3.20). Catalysed by ADP-L-glycero-D-manno-heptose 6-epimerase: rfaD (A593_10025).

Further reactions:
- Sedoheptulose 7-phosphate <=> D-glycero-alpha-D-manno-Heptose 7-phosphate (R09769, EC 5.3.1.28). Catalysed by D-sedoheptulose 7-phosphate isomerase: gmhA.
- 1,6-Anhydro-N-acetyl-beta-muramate => N-Acetylmuramic acid 6-phosphate. ATP + 1,6-Anhydro-N-acetyl-beta-muramate + H2O <=> ADP + N-Acetylmuramic acid 6-phosphate (R12755, EC 2.7.1.170). Catalysed by anhydro-N-acetylmuramic acid kinase: anmK (A593_24765).
- N-Acetyl-D-glucosamine => N-Acetyl-D-glucosamine 6-phosphate. ATP + N-Acetyl-D-glucosamine <=> ADP + N-Acetyl-D-glucosamine 6-phosphate (R01201, EC 2.7.1.59). Catalysed by N-acetylglucosamine kinase: A593_20080.
- UDP-glucuronate <=> UDP-D-galacturonate (R01385, EC 5.1.3.6). Catalysed by UDP-glucuronate 4-epimerase: A593_02300, A593_02305.
- D-Glucose 1-phosphate => ADP-glucose. ATP + D-Glucose 1-phosphate <=> Diphosphate + ADP-glucose (R00948, EC 2.7.7.27). Catalysed by glucose-1-phosphate adenylyltransferase: glgC (A593_09185).
- alpha-D-Glucose 6-phosphate <=> D-Fructose 6-phosphate (R13199, EC 5.3.1.9). Catalysed by glucose-6-phosphate isomerase: pgi (A593_12165).
- UDP-L-arabinose <=> UDP-L-arabinofuranose (R09009, EC 5.4.99.9). Catalysed by UDP-galactopyranose mutase: A593_02280.
- D-Fructose => D-Fructose 6-phosphate. ATP + D-Fructose <=> ADP + D-Fructose 6-phosphate (R00760, EC 2.7.1.4). Catalysed by fructokinase: A593_05565, A593_16065, A593_16990.

This pathway is Biosynthesis of nucleotide sugars - Klebsiella variicola KP5-1.
KEGG pathway kpk01250
Class: Pathway map

Modules complete in this genome:
- CMP-KDO biosynthesis, ribulose-5P => CMP-KDO (M00063)
- UDP-Glc biosynthesis, Glc => UDP-Glc (M00549)
- Und-P-alpha-L-Ara4N biosynthesis, UDP-Glc => UDP-L-Ara4FN => Und-P-alpha-L-Ara4N (M00761)
- UDP-Gal biosynthesis, Gal => UDP-Gal (M00554)
- UDP-GlcA/GalA biosynthesis, UDP-Glc => UDP-GlcA => UDP-GalA (M00999)
- UDP-ManNAcA biosynthesis, UDP-GlcNAc => UDP-ManNAcA (M01014)
- UDP-Galf biosynthesis, UDP-Glc => UDP-Galf (M01004)
- dTDP-D-Fuc4NAc biosynthesis, Glc-1P => dTDP-D-Fuc4NAc (M01025)
- GDP-Man biosynthesis, Fru-6P => GDP-Man (M01000)
